Cardiolipin Biosynthesis CL(10:0/20:0/i-21:0/i-24:0) (SMP0600898)

Organism: Rattus norvegicus
Category: Metabolite Pathway / Metabolic
Propagated by homology from SMP0179037

Description
Cardiolipin (CL) is an important component of the inner mitochondrial membrane where it constitutes about 20% of the total lipid composition. It is essential for the optimal function of numerous enzymes that are involved in mitochondrial energy metabolism (Wikipedia). Cardiolipin biosynthesis occurs mainly in the mitochondria, but there also exists an alternative synthesis route for CDP-diacylglycerol that takes place in the endoplasmic reticulum. This second route may supplement this pathway. All membrane-localized enzymes are coloured dark green in the image. First, dihydroxyacetone phosphate (or glycerone phosphate) from glycolysis is used by the cytosolic enzyme glycerol-3-phosphate dehydrogenase [NAD(+)] to synthesize sn-glycerol 3-phosphate. Second, the mitochondrial outer membrane enzyme glycerol-3-phosphate acyltransferase esterifies an acyl-group to the sn-1 position of sn-glycerol 3-phosphate to form 1-acyl-sn-glycerol 3-phosphate (lysophosphatidic acid or LPA). Third, the enzyme 1-acyl-sn-glycerol-3-phosphate acyltransferase converts LPA into phosphatidic acid (PA or 1,2-diacyl-sn-glycerol 3-phosphate) by esterifying an acyl-group to the sn-2 position of the glycerol backbone. PA is then transferred to the inner mitochondrial membrane to continue cardiolipin synthesis. Fourth, magnesium-dependent phosphatidate cytidylyltransferase catalyzes the conversion of PA into CDP-diacylglycerol. Fifth, CDP-diacylglycerol--glycerol-3-phosphate 3-phosphatidyltransferase synthesizes phosphatidylglycerophosphate (PGP). Sixth, phosphatidylglycerophosphatase and protein-tyrosine phosphatase dephosphorylates PGP to form phosphatidylglycerol (PG). Last, cardiolipin synthase catalyzes the synthesis of cardiolipin by transferring a phosphatidyl group from a second CDP-diacylglycerol to PG. It requires a divalent metal cation cofactor.

References
PMID 15057822, PMID 22673903, PMID 15489334, PMID 15632090